De Novo Triacylglycerol Biosynthesis TG(22:5(4Z,7Z,10Z,13Z,16Z)/24:0/18:3(9Z,12Z,15Z)) (SMP0025479, PW026354)

Organism: Homo sapiens
Category: Metabolic

Description
A triglyceride (TG, triacylglycerol, TAG, or triacylglyceride) is an ester derived from glycerol and three fatty acids. Triglycerides are the main constituents of body fat in humans and other animals, as well as vegetable fat. They are also present in the blood to enable the bidirectional transference of adipose fat and blood glucose from the liver, and are a major component of human skin oils. (Wikipedia) De novo biosynthesis of triglycerides is also known as the phosphatidic acid pathway, and it is mainly associated with the liver and adipose tissue. All membrane-localized enzymes are coloured dark green in the image. First, dihydroxyacetone phosphate (or glycerone phosphate) from glycolysis is used by the cytosolic enzyme glycerol-3-phosphate dehydrogenase [NAD(+)] to synthesize sn-glycerol 3-phosphate. Second, the mitochondrial outer membrane enzyme glycerol-3-phosphate acyltransferase esterifies an acyl-group to the sn-1 position of sn-glycerol 3-phosphate to form 1-acyl-sn-glycerol 3-phosphate (lysophosphatidic acid or LPA). The next three steps are localized to the endoplasmic reticulum membrane. The enzyme 1-acyl-sn-glycerol-3-phosphate acyltransferase converts LPA into phosphatidic acid (1,2-diacyl-sn-glycerol 3-phosphate) by esterifying an acyl-group to the sn-2 position of the glycerol backbone. Next, magnesium-dependent phosphatidate phosphatase catalyzes the conversion of phosphatidic acid into diacylglycerol. Last, the enzyme diacylglycerol O-acyltransferase synthesizes triacylglycerol from diacylglycerol and a fatty acyl-CoA.

Steps
1. NADH + Dihydroxyacetone phosphate + Hydrogen Ion => NAD + Glycerol 3-phosphate; catalyst: Glycerol-3-phosphate dehydrogenase [NAD(+)], cytoplasmic (GPD1)
2. Osbondoyl-CoA + Glycerol 3-phosphate => Coenzyme A + LPA(22:5(4Z,7Z,10Z,13Z,16Z)/0:0); catalyst: Glycerol-3-phosphate acyltransferase 1, mitochondrial (GPAM)
3. Tetracosanoyl-CoA + LPA(22:5(4Z,7Z,10Z,13Z,16Z)/0:0) => Coenzyme A + PA(22:5(4Z,7Z,10Z,13Z,16Z)/24:0); catalyst: 1-acyl-sn-glycerol-3-phosphate acyltransferase alpha (AGPAT1)
4. Water + PA(22:5(4Z,7Z,10Z,13Z,16Z)/24:0) => DG(22:5(4Z,7Z,10Z,13Z,16Z)/24:0/0:0) + Phosphate; catalyst: Phosphatidate phosphatase LPIN1 (LPIN1)
5. DG(22:5(4Z,7Z,10Z,13Z,16Z)/24:0/0:0) + alpha-Linolenoyl-CoA => Coenzyme A + TG(22:5(4Z,7Z,10Z,13Z,16Z)/24:0/18:3(9Z,12Z,15Z)); catalyst: Diacylglycerol O-acyltransferase 1 (DGAT1)

Linked pathways
Glycolysis via Dihydroxyacetone phosphate

Proteins
Glycerol-3-phosphate acyltransferase 1, mitochondrial (GPAM, Q9HCL2); Glycerol-3-phosphate dehydrogenase [NAD(+)], cytoplasmic (GPD1, P21695); 1-acyl-sn-glycerol-3-phosphate acyltransferase alpha (AGPAT1, Q99943); Diacylglycerol O-acyltransferase 1 (DGAT1, O75907); Phosphatidate phosphatase LPIN1 (LPIN1, Q14693)

Metabolites
Coenzyme A; DG(22:5(4Z,7Z,10Z,13Z,16Z)/24:0/0:0); Dihydroxyacetone phosphate; Glycerol 3-phosphate; Hydrogen Ion; LPA(22:5(4Z,7Z,10Z,13Z,16Z)/0:0); NAD; NADH; Osbondoyl-CoA; PA(22:5(4Z,7Z,10Z,13Z,16Z)/24:0); Phosphate; TG(22:5(4Z,7Z,10Z,13Z,16Z)/24:0/18:3(9Z,12Z,15Z)); Tetracosanoyl-CoA; Water; alpha-Linolenoyl-CoA

References
PMID 18238778, PMID 21873652, PMID 16214399, PMID 8944226, PMID 24549054, PMID 7772607, PMID 14702039, PMID 17974005